Pyruvate Metabolism in an organism or community that the file does not name
Subsystem of target_model_Cluster05_otherks_nrps_t1pks (kaist-sbml/gem), a genome-scale metabolic model of an organism or community that the file does not name. It holds 7 reactions and 22 genes.

reaction | equation | compartment | EC | gene rule | PMID
ACKr: acetate kinase | ATP + Acetate <=> ADP + Acetyl phosphate | cytoplasm | 2.7.2.1, 2.7.2.15 | SAP1_RS14740 | -
PTAr: phosphotransacetylase | Acetyl-CoA + Phosphate <=> Acetyl phosphate + CoA | cytoplasm | 2.3.1.8 | SAP1_RS14735 | -
ACS: acetyl-CoA synthetase | Acetate + CoA + ATP => Diphosphate + AMP + Acetyl-CoA | cytoplasm | 6.2.1.1 | SAP1_RS20040 or SAP1_RS23835 or SAP1_RS03320 or SAP1_RS11965 or SAP1_RS35895 or SAP1_RS12105 | -
ALCD2x: alcohol dehydrogenase (ethanol) | Ethanol + NAD+ <=> NADH + Acetaldehyde + H+ | cytoplasm | 1.1.1.1, 1.1.1.71 | SAP1_RS17220 or SAP1_RS35810 or SAP1_RS06225 or SAP1_RS27600 or SAP1_RS30345 or SAP1_RS07460 or SAP1_RS07285 or SAP1_RS15540 | -
ALCD2y: alcohol dehydrogenase (ethanol, NADP) | NADP+ + Ethanol <=> NADPH + Acetaldehyde + H+ | cytoplasm | 1.1.1.1, 1.1.1.184, 1.1.1.2 | SAP1_RS17220 or SAP1_RS07285 | -
LDH_D: D-lactate dehydrogenase | D-Lactate + NAD+ <=> NADH + H+ + Pyruvate | cytoplasm | 1.1.1.28 | SAP1_RS14265 or SAP1_RS38520 | -
PC: pyruvate carboxylase | ATP + Pyruvate + Bicarbonate => ADP + Phosphate + H+ + Oxaloacetate | cytoplasm | 6.4.1.1 | SAP1_RS20050 or SAP1_RS34505 or SAP1_RS17330 or SAP1_RS27300 | -

Genes: SAP1_RS14740, SAP1_RS20040, SAP1_RS23835, SAP1_RS03320, SAP1_RS11965, SAP1_RS35895, SAP1_RS12105, SAP1_RS17220, SAP1_RS35810, SAP1_RS06225, SAP1_RS27600, SAP1_RS30345, SAP1_RS07460, SAP1_RS07285, SAP1_RS15540, SAP1_RS14265, SAP1_RS38520, SAP1_RS20050, SAP1_RS34505, SAP1_RS17330, SAP1_RS27300, SAP1_RS14735